One subsystem of iJR904 (JBEI/jqmm), a genome-scale metabolic model of Escherichia coli str. K-12 substr. MG1655: 5 reactions and 11 genes.

1. Glutamine synthetase, EC 6.3.1.2
   ATP + L Glutamate + Ammonium => ADP + L Glutamine + H + Phosphate  (cytosol)
   Genes: glnA or puuA

2. Glutaminase, EC 3.5.1.2
   L Glutamine + H2O => L Glutamate + Ammonium  (cytosol)
   Genes: pabB or glsA or glsB or ansB

3. Glutamate Decarboxylase, EC 4.1.1.15
   L Glutamate + H => 4 Aminobutanoate + CO2  (cytosol)
   Genes: gadA or gadB

4. Glutamate dehydrogenase (NADP), EC 1.4.1.4
   L Glutamate + H2O + NADP+ <=> 2 Oxoglutarate + H + Nicotinamide adenine dinucleotide phosphate reduced + Ammonium  (cytosol)
   Genes: gdhA

5. Glutamate synthase (NADPH), EC 1.4.1.13
   2 Oxoglutarate + L Glutamine + H + Nicotinamide adenine dinucleotide phosphate reduced => 2 L Glutamate + NADP+  (cytosol)
   Genes: gltB and gltD

Genes: glnA, puuA, gadA, gadB, gdhA, pabB, glsA, glsB, ansB, gltB, gltD

Subsystem: Glutamate metabolism